Rectum.out.p_ctg.gfa.seq.fa.len.circular.fa.179 (ParkinsonLab/ChickenGIT_modeling): glycolysis II (from fructose 6-phosphate)
Organism: an organism or community that the file does not name
34 reactions and 9 genes.

- 2-Phospho-D-glycerate ⇌ H2O + Phosphoenolpyruvate in the cytosol. 2-phospho-D-glycerate hydro-lyase (phosphoenolpyruvate-forming) (EC 4.2.1.11), encoded by Rectum_out_p_ctg_gfa_seq_fa_len_circular_1599717_1598395.
- H+ + ADP + Phosphoenolpyruvate → ATP + Pyruvate in the cytosol. ATP:pyruvate 2-O-phosphotransferase (EC 2.7.1.40), encoded by Rectum_out_p_ctg_gfa_seq_fa_len_circular_1365267_1366655.
- H+ + Phosphoenolpyruvate + GDP → Pyruvate + GTP in the cytosol. GTP:pyruvate 2-O-phosphotransferase (EC 2.7.1.40), encoded by Rectum_out_p_ctg_gfa_seq_fa_len_circular_1365267_1366655.
- H+ + Phosphoenolpyruvate + CDP → Pyruvate + CTP in the cytosol. CTP:pyruvate 2-O-phosphotransferase (EC 2.7.1.40), encoded by Rectum_out_p_ctg_gfa_seq_fa_len_circular_1365267_1366655.
- CTP + D-fructose-6-phosphate → H+ + CDP + D-fructose-1,6-bisphosphate in the cytosol. CTP:D-fructose-6-phosphate 1-phosphotransferase (EC 2.7.1.11), encoded by Rectum_out_p_ctg_gfa_seq_fa_len_circular_1627349_1626216.
- D-fructose-1,6-bisphosphate ⇌ Glycerone-phosphate + Glyceraldehyde3-phosphate in the cytosol. D-fructose-1,6-bisphosphate D-glyceraldehyde-3-phosphate-lyase (glycerone-phosphate-forming) (EC 4.1.2.13, 4.1.2.7), encoded by Rectum_out_p_ctg_gfa_seq_fa_len_circular_1373366_1374295.
- Glyceraldehyde3-phosphate ⇌ Glycerone-phosphate in the cytosol. D-glyceraldehyde-3-phosphate aldose-ketose-isomerase (EC 5.3.1.1), encoded by Rectum_out_p_ctg_gfa_seq_fa_len_circular_1602735_1601992.
- Sedoheptulose 1,7-bisphosphate ⇌ Glycerone-phosphate + D-Erythrose4-phosphate in the cytosol. Sedoheptulose 1,7-bisphosphate D-glyceraldehyde-3-phosphate-lyase (EC 4.1.2.13, 4.1.2.7), encoded by Rectum_out_p_ctg_gfa_seq_fa_len_circular_1373366_1374295.
- D-fructose-1-phosphate ⇌ Glycerone-phosphate + D-Glyceraldehyde in the cytosol. D-Fructose 1-phosphate D-glyceraldehyde-3-phosphate-lyase (EC 4.1.2.13, 4.1.2.7), encoded by Rectum_out_p_ctg_gfa_seq_fa_len_circular_1373366_1374295.
- 1,6-di-O-phosphonato-beta-D-fructofuranose ⇌ Glycerone-phosphate + Glyceraldehyde3-phosphate in the cytosol. beta-D-fructose-1,6-bisphosphate D-glyceraldehyde-3-phosphate-lyase (glycerone-phosphate-forming) (EC 4.1.2.13, 4.1.2.7), encoded by Rectum_out_p_ctg_gfa_seq_fa_len_circular_1373366_1374295.
- Phosphate + NAD + Glyceraldehyde3-phosphate ⇌ H+ + NADH + 1,3-Bisphospho-D-glycerate in the cytosol. D-Glyceraldehyde-3-phosphate:NAD+ oxidoreductase(phosphorylating) (EC 1.2.1.12), encoded by Rectum_out_p_ctg_gfa_seq_fa_len_circular_1605057_1604068.
- ATP + 3-Phosphoglycerate ⇌ ADP + 1,3-Bisphospho-D-glycerate in the cytosol. ATP:3-phospho-D-glycerate 1-phosphotransferase (EC 2.7.2.3), encoded by Rectum_out_p_ctg_gfa_seq_fa_len_circular_1603957_1602776.
- CTP + Sedoheptulose7-phosphate → H+ + CDP + Sedoheptulose 1,7-bisphosphate in the cytosol. CTP:Sedoheptulose 7-phosphate 1-phosphotransferase (EC 2.7.1.11), encoded by Rectum_out_p_ctg_gfa_seq_fa_len_circular_1627349_1626216.
- CTP + D-Tagatose 6-phosphate → H+ + CDP + D-Tagatose 1,6-biphosphate in the cytosol. CTP:D-Tagatose 6-phosphate 1-phosphotransferase (EC 2.7.1.11), encoded by Rectum_out_p_ctg_gfa_seq_fa_len_circular_1627349_1626216.
- CTP + 6-O-phosphonato-beta-D-fructofuranose → H+ + CDP + 1,6-di-O-phosphonato-beta-D-fructofuranose in the cytosol. CTP:D-fructose-6-phosphate 1-phosphotransferase (EC 2.7.1.11), encoded by Rectum_out_p_ctg_gfa_seq_fa_len_circular_1627349_1626216.
- H+ + UDP + Phosphoenolpyruvate → Pyruvate + UTP in the cytosol. UTP:pyruvate 2-O-phosphotransferase (EC 2.7.1.40), encoded by Rectum_out_p_ctg_gfa_seq_fa_len_circular_1365267_1366655.
- UTP + D-fructose-6-phosphate → H+ + UDP + D-fructose-1,6-bisphosphate in the cytosol. UTP:D-fructose-6-phosphate 1-phosphotransferase (EC 2.7.1.11), encoded by Rectum_out_p_ctg_gfa_seq_fa_len_circular_1627349_1626216.
- UTP + Sedoheptulose7-phosphate → H+ + UDP + Sedoheptulose 1,7-bisphosphate in the cytosol. UTP:Sedoheptulose 7-phosphate 1-phosphotransferase (EC 2.7.1.11), encoded by Rectum_out_p_ctg_gfa_seq_fa_len_circular_1627349_1626216.
- UTP + D-Tagatose 6-phosphate → H+ + UDP + D-Tagatose 1,6-biphosphate in the cytosol. UTP:D-Tagatose 6-phosphate 1-phosphotransferase (EC 2.7.1.11), encoded by Rectum_out_p_ctg_gfa_seq_fa_len_circular_1627349_1626216.
- UTP + 6-O-phosphonato-beta-D-fructofuranose → H+ + UDP + 1,6-di-O-phosphonato-beta-D-fructofuranose in the cytosol. UTP:D-fructose-6-phosphate 1-phosphotransferase (EC 2.7.1.11), encoded by Rectum_out_p_ctg_gfa_seq_fa_len_circular_1627349_1626216.
- H+ + Phosphoenolpyruvate + IDP → Pyruvate + ITP in the cytosol. ITP:pyruvate 2-O-phosphotransferase (EC 2.7.1.40), encoded by Rectum_out_p_ctg_gfa_seq_fa_len_circular_1365267_1366655.
- ITP + D-fructose-6-phosphate → H+ + IDP + D-fructose-1,6-bisphosphate in the cytosol. ITP:D-fructose-6-phosphate 1-phosphotransferase (EC 2.7.1.11), encoded by Rectum_out_p_ctg_gfa_seq_fa_len_circular_1627349_1626216.
- ITP + Sedoheptulose7-phosphate → H+ + IDP + Sedoheptulose 1,7-bisphosphate in the cytosol. ITP:Sedoheptulose 7-phosphate 1-phosphotransferase (EC 2.7.1.11), encoded by Rectum_out_p_ctg_gfa_seq_fa_len_circular_1627349_1626216.
- ITP + D-Tagatose 6-phosphate → H+ + IDP + D-Tagatose 1,6-biphosphate in the cytosol. ITP:D-Tagatose 6-phosphate 1-phosphotransferase (EC 2.7.1.11), encoded by Rectum_out_p_ctg_gfa_seq_fa_len_circular_1627349_1626216.
- ITP + 6-O-phosphonato-beta-D-fructofuranose → H+ + IDP + 1,6-di-O-phosphonato-beta-D-fructofuranose in the cytosol. ITP:D-fructose-6-phosphate 1-phosphotransferase (EC 2.7.1.11), encoded by Rectum_out_p_ctg_gfa_seq_fa_len_circular_1627349_1626216.
- H+ + Phosphoenolpyruvate + dADP → Pyruvate + dATP in the cytosol. dATP:pyruvate 2-O-phosphotransferase (EC 2.7.1.40), encoded by Rectum_out_p_ctg_gfa_seq_fa_len_circular_1365267_1366655.
- H+ + Phosphoenolpyruvate + dGDP → Pyruvate + dGTP in the cytosol. dGTP:pyruvate 2-O-phosphotransferase (EC 2.7.1.40), encoded by Rectum_out_p_ctg_gfa_seq_fa_len_circular_1365267_1366655.
- H+ + Phosphoenolpyruvate + NDP → Pyruvate + NTP in the cytosol. NTP:pyruvate O2-phosphotransferase (EC 2.7.1.40), encoded by Rectum_out_p_ctg_gfa_seq_fa_len_circular_1365267_1366655.
- ATP + D-fructose-6-phosphate → H+ + ADP + D-fructose-1,6-bisphosphate in the cytosol. ATP:D-fructose-6-phosphate 1-phosphotransferase (EC 2.7.1.11), encoded by Rectum_out_p_ctg_gfa_seq_fa_len_circular_1627349_1626216.
- 2-Phospho-D-glycerate ⇌ 3-Phosphoglycerate in the cytosol. 2-Phospho-D-glycerate 2,3-phosphomutase (EC 5.4.2.12), encoded by Rectum_out_p_ctg_gfa_seq_fa_len_circular_1601936_1600416.
- ATP + Sedoheptulose7-phosphate → H+ + ADP + Sedoheptulose 1,7-bisphosphate in the cytosol. ATP:Sedoheptulose 7-phosphate 1-phosphotransferase (EC 2.7.1.11), encoded by Rectum_out_p_ctg_gfa_seq_fa_len_circular_1627349_1626216.
- ATP + D-Tagatose 6-phosphate → H+ + ADP + D-Tagatose 1,6-biphosphate in the cytosol. ATP:D-tagatose-6-phosphate 1-phosphotransferase (EC 2.7.1.11), encoded by Rectum_out_p_ctg_gfa_seq_fa_len_circular_1627349_1626216 or Rectum_out_p_ctg_gfa_seq_fa_len_circular_922970_923872.
- 3-Phospho-D-erythronate ⇌ H2O + Phosphoenol-4-deoxy-3-tetrulosonate in the cytosol. 3-Phospho-D-erythronate hydro-lyase (EC 4.2.1.11), encoded by Rectum_out_p_ctg_gfa_seq_fa_len_circular_1599717_1598395.
- ATP + 6-O-phosphonato-beta-D-fructofuranose → H+ + ADP + 1,6-di-O-phosphonato-beta-D-fructofuranose in the cytosol. ATP:D-fructose-6-phosphate 1-phosphotransferase (EC 2.7.1.11), encoded by Rectum_out_p_ctg_gfa_seq_fa_len_circular_1627349_1626216.

Genes: Rectum_out_p_ctg_gfa_seq_fa_len_circular_1365267_1366655, Rectum_out_p_ctg_gfa_seq_fa_len_circular_1599717_1598395, Rectum_out_p_ctg_gfa_seq_fa_len_circular_1627349_1626216, Rectum_out_p_ctg_gfa_seq_fa_len_circular_1602735_1601992, Rectum_out_p_ctg_gfa_seq_fa_len_circular_1605057_1604068, Rectum_out_p_ctg_gfa_seq_fa_len_circular_1373366_1374295, Rectum_out_p_ctg_gfa_seq_fa_len_circular_1603957_1602776, Rectum_out_p_ctg_gfa_seq_fa_len_circular_1601936_1600416, Rectum_out_p_ctg_gfa_seq_fa_len_circular_922970_923872